A KEGG organism pathway
Organism: Microbacterium sp. 1.5R (Prokaryotes > Bacteria > Actinomycetota > Microbacterium)
Derived from the reference map by orthology, which does not show that the pathway is active here.

Genes
  BMW26_00100: peptidylprolyl isomerase [K03767; EC 5.2.1.8]

The pathway described above: Viral life cycle - HIV-1 - Microbacterium sp. 1.5R
KEGG pathway micr03250
Class: Genetic Information Processing > Information processing in viruses
